Organism: Bos taurus
Category: Metabolic

## Description
A triglyceride (TG, triacylglycerol, TAG, or triacylglyceride) is an ester derived from glycerol and three fatty acids. Triglycerides are the main constituents of body fat in humans and other animals, as well as vegetable fat. They are also present in the blood to enable the bidirectional transference of adipose fat and blood glucose from the liver, and are a major component of human skin oils (Wikipedia). De novo biosynthesis of triglycerides is also known as the phosphatidic acid pathway, and it is mainly associated with the liver and adipose tissue. All membrane-localized enzymes are coloured dark green in the image. First, dihydroxyacetone phosphate (or glycerone phosphate) from glycolysis is used by the cytosolic enzyme glycerol-3-phosphate dehydrogenase [NAD(+)] to synthesize sn-glycerol 3-phosphate. Second, the mitochondrial outer membrane enzyme glycerol-3-phosphate acyltransferase esterifies an acyl-group to the sn-1 position of sn-glycerol 3-phosphate to form 1-acyl-sn-glycerol 3-phosphate (lysophosphatidic acid or LPA). The next three steps are localized to the endoplasmic reticulum membrane. The enzyme 1-acyl-sn-glycerol-3-phosphate acyltransferase converts LPA into phosphatidic acid (1,2-diacyl-sn-glycerol 3-phosphate) by esterifying an acyl-group to the sn-2 position of the glycerol backbone. Next, magnesium-dependent phosphatidate phosphatase catalyzes the conversion of phosphatidic acid into diacylglycerol. Last, the enzyme diacylglycerol O-acyltransferase synthesizes triacylglycerol from diacylglycerol and a fatty acyl-CoA.

## Proteins
Glycerol-3-phosphate dehydrogenase [NAD(+)], cytoplasmic (GPD1, Q5EA88); Dihydroxyacetone phosphate acyltransferase (GNPAT, A4IF87); Lipin 1 (LPIN1, E1BPE8); Diacylglycerol O-acyltransferase 1 (DGAT1, Q8MK44); 1-acyl-sn-glycerol-3-phosphate acyltransferase alpha (AGPAT1, Q95JH2)

## Metabolites
Anteisoheptadecanoyl-CoA; Coenzyme A; DG(i-20:0/a-17:0/0:0); Dihydroxyacetone phosphate; Glycerol 3-phosphate; Hydrogen Ion; Isoeicosanoyl-CoA; Isononadecanoyl-CoA; LPA(i-20:0/0:0); NAD; NADH; PA(i-20:0/a-17:0); Phosphate; TG(i-20:0/a-17:0/i-19:0); Water

## Reactions and transport
1. NADH + Dihydroxyacetone phosphate + Hydrogen Ion => NAD + Glycerol 3-phosphate; catalyst: Glycerol-3-phosphate dehydrogenase [NAD(+)], cytoplasmic (GPD1)
2. Isoeicosanoyl-CoA + Glycerol 3-phosphate => Coenzyme A + LPA(i-20:0/0:0); catalyst: Dihydroxyacetone phosphate acyltransferase (GNPAT)
3. Transport: LPA(i-20:0/0:0) [Mitochondrial Outer Membrane] => LPA(i-20:0/0:0) [Endoplasmic Reticulum Membrane]
4. Anteisoheptadecanoyl-CoA + LPA(i-20:0/0:0) => Coenzyme A + PA(i-20:0/a-17:0); catalyst: 1-acyl-sn-glycerol-3-phosphate acyltransferase alpha (AGPAT1)
5. Water + PA(i-20:0/a-17:0) => DG(i-20:0/a-17:0/0:0) + Phosphate; catalyst: Lipin 1 (LPIN1)
6. DG(i-20:0/a-17:0/0:0) + Isononadecanoyl-CoA => Coenzyme A + TG(i-20:0/a-17:0/i-19:0); catalyst: Diacylglycerol O-acyltransferase 1 (DGAT1)

## Linked pathways
Glycolysis via Dihydroxyacetone phosphate

Pathway: De Novo Triacylglycerol Biosynthesis TG(i-20:0/a-17:0/i-19:0) (SMP0111189, PW112232)